# Biosynthesis of secondary metabolites - Paraburkholderia sp. 22B1P (part 2 of 3)
KEGG pathway pazz01110
Organism: Paraburkholderia sp. 22B1P (Prokaryotes > Bacteria > Betaproteobacteria > Paraburkholderia)
Derived from the reference map by orthology, which does not show that the pathway is active here.
Only part of this genome's gene assignments is listed here.

## C5 isoprenoid biosynthesis, non-mevalonate pathway (module M00096, partly present)
Step 2: 1-Deoxy-D-xylulose 5-phosphate <=> 2-C-Methyl-D-erythritol 4-phosphate. 2-C-Methyl-D-erythritol 4-phosphate + NADP+ <=> 1-Deoxy-D-xylulose 5-phosphate + NADPH + H+ (R05688, EC 1.1.1.267). Catalysed by 1-deoxy-D-xylulose-5-phosphate reductoisomerase: PBP221_12730.
Step 3: 2-C-Methyl-D-erythritol 4-phosphate <=> 4-(Cytidine 5'-diphospho)-2-C-methyl-D-erythritol. 2-C-Methyl-D-erythritol 4-phosphate + CTP <=> 4-(Cytidine 5'-diphospho)-2-C-methyl-D-erythritol + Diphosphate (R05633, EC 2.7.7.60). Catalysed by 2-C-methyl-D-erythritol 4-phosphate cytidylyltransferase: ispD (PBP221_17630).
Step 4: 4-(Cytidine 5'-diphospho)-2-C-methyl-D-erythritol <=> 2-Phospho-4-(cytidine 5'-diphospho)-2-C-methyl-D-erythritol. 4-(Cytidine 5'-diphospho)-2-C-methyl-D-erythritol + ATP <=> 2-Phospho-4-(cytidine 5'-diphospho)-2-C-methyl-D-erythritol + ADP (R05634, EC 2.7.1.148). Catalysed by 4-diphosphocytidyl-2-C-methyl-D-erythritol kinase: ispE (PBP221_03300).
Step 5: 2-Phospho-4-(cytidine 5'-diphospho)-2-C-methyl-D-erythritol <=> 2-C-Methyl-D-erythritol 2,4-cyclodiphosphate. 2-Phospho-4-(cytidine 5'-diphospho)-2-C-methyl-D-erythritol <=> 2-C-Methyl-D-erythritol 2,4-cyclodiphosphate + CMP (R05637, EC 4.6.1.12). Catalysed by 2-C-methyl-D-erythritol 2,4-cyclodiphosphate synthase: ispF (PBP221_17620).
Step 6: 2-C-Methyl-D-erythritol 2,4-cyclodiphosphate <=> 1-Hydroxy-2-methyl-2-butenyl 4-diphosphate. 2-C-Methyl-D-erythritol 2,4-cyclodiphosphate + 2 Reduced ferredoxin <=> 1-Hydroxy-2-methyl-2-butenyl 4-diphosphate + H2O + 2 Oxidized ferredoxin (R08689, EC 1.17.7.1). Catalysed by (E)-4-hydroxy-3-methylbut-2-enyl-diphosphate synthase: ispG (PBP221_11820). Alternatively: 1-Hydroxy-2-methyl-2-butenyl 4-diphosphate + H2O + Oxidized flavodoxin <=> 2-C-Methyl-D-erythritol 2,4-cyclodiphosphate + Reduced flavodoxin (R10859, EC 1.17.7.3). Catalysed by (E)-4-hydroxy-3-methylbut-2-enyl-diphosphate synthase: ispG.
Step 7: 1-Hydroxy-2-methyl-2-butenyl 4-diphosphate <=> Isopentenyl diphosphate. 1-Hydroxy-2-methyl-2-butenyl 4-diphosphate + 2 Reduced ferredoxin + 2 H+ <=> Isopentenyl diphosphate + 2 Oxidized ferredoxin + H2O (R05884, EC 1.17.7.4). Catalysed by 4-hydroxy-3-methylbut-2-en-1-yl diphosphate reductase: ispH (PBP221_06330), ispH (PBP221_33290).
Step 8: Isopentenyl diphosphate <=> Dimethylallyl diphosphate. Reaction R01123.

## Lysine biosynthesis, DAP aminotransferase pathway, aspartate => lysine (module M00527, partly present)
Step 1: L-Aspartate <=> 4-Phospho-L-aspartate. Reaction R00480 (PBP221_12180), as in step 1 of module M00018.
Step 2: 4-Phospho-L-aspartate <=> L-Aspartate 4-semialdehyde. Reaction R02291 (asd), as in step 2 of module M00018.
Step 3: L-Aspartate 4-semialdehyde <=> (2S,4S)-4-Hydroxy-2,3,4,5-tetrahydrodipicolinate. L-Aspartate 4-semialdehyde + Pyruvate <=> (2S,4S)-4-Hydroxy-2,3,4,5-tetrahydrodipicolinate + H2O (R10147, EC 4.3.3.7). Catalysed by 4-hydroxy-tetrahydrodipicolinate synthase: dapA (PBP221_11750), dapA (PBP221_40420), dapA (PBP221_62580), PBP221_64340, dapA (PBP221_79190).
Step 4: (2S,4S)-4-Hydroxy-2,3,4,5-tetrahydrodipicolinate <=> 2,3,4,5-Tetrahydrodipicolinate. 2,3,4,5-Tetrahydrodipicolinate + NAD+ + H2O <=> (2S,4S)-4-Hydroxy-2,3,4,5-tetrahydrodipicolinate + NADH + H+ (R04198, EC 1.17.1.8). Catalysed by 4-hydroxy-tetrahydrodipicolinate reductase: dapB (PBP221_27730). Alternatively: 2,3,4,5-Tetrahydrodipicolinate + NADP+ + H2O <=> (2S,4S)-4-Hydroxy-2,3,4,5-tetrahydrodipicolinate + NADPH + H+ (R04199, EC 1.17.1.8). Catalysed by 4-hydroxy-tetrahydrodipicolinate reductase: dapB.
Step 5: 2,3,4,5-Tetrahydrodipicolinate <=> LL-2,6-Diaminoheptanedioate. Reaction R07613.
Step 6: LL-2,6-Diaminoheptanedioate <=> meso-2,6-Diaminoheptanedioate (R02735, EC 5.1.1.7). Catalysed by diaminopimelate epimerase: dapF (PBP221_00700).
Step 7: meso-2,6-Diaminoheptanedioate <=> L-Lysine. meso-2,6-Diaminoheptanedioate <=> L-Lysine + CO2 (R00451, EC 4.1.1.20). Catalysed by diaminopimelate decarboxylase: lysA (PBP221_29930).

## Ornithine-ammonia cycle (module M00978, partly present)
Step 1: Ammonia <=> L-Glutamine. ATP + L-Glutamate + Ammonia <=> ADP + Orthophosphate + L-Glutamine (R00253, EC 6.3.1.2). Catalysed by glutamine synthetase: glnA (PBP221_11190), PBP221_37770, PBP221_50600.
Step 2: L-Glutamine <=> Carbamoyl phosphate. 2 ATP + L-Glutamine + HCO3- + H2O <=> 2 ADP + Orthophosphate + L-Glutamate + Carbamoyl phosphate (R00575, EC 6.3.5.5). Catalysed by carbamoyl-phosphate synthase large subunit: carB (PBP221_09400); carbamoyl-phosphate synthase small subunit: carA (PBP221_09390).
Step 3: Carbamoyl phosphate <=> L-Citrulline. Carbamoyl phosphate + L-Ornithine <=> Orthophosphate + L-Citrulline (R01398, EC 2.1.3.3). Catalysed by ornithine carbamoyltransferase: argF (PBP221_05540), PBP221_48950.
Step 4: L-Citrulline <=> N-(L-Arginino)succinate. ATP + L-Citrulline + L-Aspartate <=> AMP + Diphosphate + N-(L-Arginino)succinate (R01954, EC 6.3.4.5). Catalysed by argininosuccinate synthase: argG (PBP221_44850).
Step 5: N-(L-Arginino)succinate <=> L-Arginine. N-(L-Arginino)succinate <=> Fumarate + L-Arginine (R01086, EC 4.3.2.1). Catalysed by argininosuccinate lyase: argH (PBP221_24020).
Step 6: L-Arginine <=> CO2 + Ammonia. Reaction R13308.

## C10-C20 isoprenoid biosynthesis, bacteria (module M00364, partly present)
Step 1: Dimethylallyl diphosphate + Isopentenyl diphosphate <=> Geranyl diphosphate. Dimethylallyl diphosphate + Isopentenyl diphosphate <=> Diphosphate + Geranyl diphosphate (R01658, EC 2.5.1.1). Catalysed by farnesyl diphosphate synthase: PBP221_36470.
Step 2: Geranyl diphosphate + Isopentenyl diphosphate <=> trans,trans-Farnesyl diphosphate. Geranyl diphosphate + Isopentenyl diphosphate <=> Diphosphate + trans,trans-Farnesyl diphosphate (R02003, EC 2.5.1.10). Catalysed by farnesyl diphosphate synthase: PBP221_36470.
Step 3: trans,trans-Farnesyl diphosphate + Isopentenyl diphosphate <=> Geranylgeranyl diphosphate. Reaction R02061.

## Further reactions
  trans,trans-Farnesyl diphosphate <=> Presqualene diphosphate. 2 trans,trans-Farnesyl diphosphate <=> Diphosphate + Presqualene diphosphate (R00702, EC 2.5.1.21). Catalysed by farnesyl-diphosphate farnesyltransferase: PBP221_45520.
  Presqualene diphosphate <=> Squalene. Presqualene diphosphate + NADPH + H+ <=> Diphosphate + Squalene + NADP+ (R02872, EC 2.5.1.21). Catalysed by farnesyl-diphosphate farnesyltransferase: PBP221_45520.
  3-Oxo-OPC8-CoA <=> OPC6-CoA. OPC6-CoA + Acetyl-CoA <=> CoA + 3-Oxo-OPC8-CoA (R07891, EC 2.3.1.16). Catalysed by acetyl-CoA acyltransferase: PBP221_04030, PBP221_16700, PBP221_57880, PBP221_58280.
  3-Oxo-OPC6-CoA <=> OPC4-CoA. OPC4-CoA + Acetyl-CoA <=> CoA + 3-Oxo-OPC6-CoA (R07895, EC 2.3.1.16). Catalysed by acetyl-CoA acyltransferase: PBP221_04030, PBP221_16700, PBP221_57880, PBP221_58280.
  3-Oxo-OPC4-CoA <=> (+)-7-Isojasmonic acid CoA. (+)-7-Isojasmonic acid CoA + Acetyl-CoA <=> CoA + 3-Oxo-OPC4-CoA (R07899, EC 2.3.1.16). Catalysed by acetyl-CoA acyltransferase: PBP221_04030, PBP221_16700, PBP221_57880, PBP221_58280.
  Geranylgeranyl diphosphate <=> Prephytoene diphosphate. 2 Geranylgeranyl diphosphate <=> Diphosphate + Prephytoene diphosphate (R02065, EC 2.5.1.32). Catalysed by 15-cis-phytoene synthase: PBP221_17540.
  Prephytoene diphosphate <=> 15-cis-Phytoene. Prephytoene diphosphate <=> Diphosphate + 15-cis-Phytoene (R04218, EC 2.5.1.32). Catalysed by 15-cis-phytoene synthase: PBP221_17540.
  Acetyl-CoA <=> Acetoacetyl-CoA. 2 Acetyl-CoA <=> CoA + Acetoacetyl-CoA (R00238, EC 2.3.1.16, 2.3.1.9). Catalysed by acetyl-CoA C-acetyltransferase: PBP221_02120, PBP221_17870, PBP221_17930, PBP221_19700, PBP221_54120, PBP221_82270; acetyl-CoA acyltransferase: PBP221_04030, PBP221_16700, PBP221_57880, PBP221_58280.
  trans-Anhydromevalonate 5-phosphate <=> Isopentenyl phosphate. trans-Anhydromevalonate 5-phosphate <=> Isopentenyl phosphate + CO2 (R12895, EC 4.1.1.126). Catalysed by flavin prenyltransferase: PBP221_29090, PBP221_64030.
  Demethylmenaquinol <=> Menaquinol. Demethylmenaquinol + S-Adenosyl-L-methionine <=> Menaquinol + S-Adenosyl-L-homocysteine (R09736, EC 2.1.1.163). Catalysed by demethylmenaquinone methyltransferase / 2-methoxy-6-polyprenyl-1,4-benzoquinol methylase: ubiE.
  D-Fructose 6-phosphate <=> D-Mannose 6-phosphate. D-Mannose 6-phosphate <=> D-Fructose 6-phosphate (R00772, EC 5.3.1.8). Catalysed by mannose-1-phosphate guanylyltransferase / mannose-6-phosphate isomerase: PBP221_16420, PBP221_24960, PBP221_26510, PBP221_38250.
  D-Mannose 6-phosphate <=> D-Mannose 1-phosphate (R01818, EC 5.4.2.8). Catalysed by phosphomannomutase / phosphoglucomutase: PBP221_24850.
  D-Mannose 1-phosphate <=> GDP-mannose. GTP + D-Mannose 1-phosphate <=> Diphosphate + GDP-mannose (R00885, EC 2.7.7.13). Catalysed by mannose-1-phosphate guanylyltransferase / mannose-6-phosphate isomerase: PBP221_16420, PBP221_24960, PBP221_26510, PBP221_38250.
  L-Galactose <=> L-Galactono-1,4-lactone. L-Galactose + NAD+ <=> L-Galactono-1,4-lactone + NADH + H+ (R07675, EC 1.1.1.122). Catalysed by D-threo-aldose 1-dehydrogenase: PBP221_35280, PBP221_48100, PBP221_48300, PBP221_62180, PBP221_73910.
  Uroporphyrinogen III <=> Precorrin 2. 2 S-Adenosyl-L-methionine + Uroporphyrinogen III <=> 2 S-Adenosyl-L-homocysteine + Precorrin 2 (R03194, EC 2.1.1.107). Catalysed by uroporphyrin-III C-methyltransferase: cobA (PBP221_24490), cobA (PBP221_38720), cobA (PBP221_43830); uroporphyrinogen III methyltransferase / synthase: hemDX.
  Anthranilate <=> Anthraniloyl-CoA. ATP + Anthranilate + CoA <=> AMP + Diphosphate + Anthraniloyl-CoA (R00982, EC 6.2.1.32). Catalysed by 2-aminobenzoate-CoA ligase: PBP221_56730.
  Anthraniloyl-CoA <=> 2-Methylquinolin-4-ol. Anthraniloyl-CoA + 2 Malonyl-CoA <=> 2-Methylquinolin-4-ol + 3 CO2 + 3 CoA (R12049, EC 2.3.1.-). Catalysed by acyl carrier protein: acpP (PBP221_08970).
  Indoleglycerol phosphate <=> Indole. Indoleglycerol phosphate <=> Indole + D-Glyceraldehyde 3-phosphate (R02340, EC 4.2.1.20). Catalysed by tryptophan synthase alpha chain: trpA; tryptophan synthase beta chain: trpB.
  L-Methionine <=> S-Adenosyl-L-methionine. Orthophosphate + Diphosphate + S-Adenosyl-L-methionine <=> ATP + L-Methionine + H2O (R00177, EC 2.5.1.6). Catalysed by S-adenosylmethionine synthetase: metK (PBP221_00720).
  Phosphoenolpyruvate <=> 3-Phosphonopyruvate (R00661, EC 5.4.2.9). Catalysed by phosphoenolpyruvate phosphomutase: aepX (PBP221_52670).
  3-Phosphonopyruvate <=> Phosphonoacetaldehyde. 3-Phosphonopyruvate <=> Phosphonoacetaldehyde + CO2 (R04053, EC 4.1.1.82). Catalysed by phosphonopyruvate decarboxylase: aepY (PBP221_52660).
  3'-Demethylstaurosporine <=> Staurosporine. S-Adenosyl-L-methionine + 3'-Demethylstaurosporine <=> S-Adenosyl-L-homocysteine + Staurosporine (R05757, EC 2.1.1.139). Catalysed by O-methyltransferase StaMB: PBP221_76890.
  N6-Hydroxy-L-lysine <=> N6-Acetyl-N6-hydroxy-L-lysine. Acetyl-CoA + N6-Hydroxy-L-lysine <=> CoA + N6-Acetyl-N6-hydroxy-L-lysine (R03168, EC 2.3.1.102). Catalysed by acetyl CoA:N6-hydroxylysine acetyl transferase: PBP221_56060, PBP221_56090.
  Prephenate <=> L-Arogenate. Oxaloacetate + L-Arogenate <=> L-Aspartate + Prephenate (R01731, EC 2.6.1.57). Catalysed by aromatic-amino-acid transaminase: PBP221_13010, PBP221_21890, PBP221_45580.
  L-Arogenate <=> L-Phenylalanine. L-Arogenate <=> L-Phenylalanine + H2O + CO2 (R00691, EC 4.2.1.51, 4.2.1.91). Catalysed by cyclohexadienyl dehydratase: PBP221_32250; chorismate mutase / prephenate dehydratase: pheA.
  3-Dehydroshikimate <=> 3,4-Dihydroxybenzoate. 3-Dehydroshikimate <=> 3,4-Dihydroxybenzoate + H2O (R01627, EC 4.2.1.118). Catalysed by 3-dehydroshikimate dehydratase: PBP221_16170.
  L-Glutamate + L-Cysteine => gamma-L-Glutamyl-L-cysteine. ATP + L-Glutamate + L-Cysteine <=> ADP + Orthophosphate + gamma-L-Glutamyl-L-cysteine (R00894, EC 6.3.2.2). Catalysed by glutamate---cysteine ligase: gshA (PBP221_02720), gshA (PBP221_32900).
  L-Histidine => Hercynine. L-Histidine + 3 S-Adenosyl-L-methionine + H+ <=> Hercynine + 3 S-Adenosyl-L-homocysteine (R01169, EC 2.1.1.44). Catalysed by L-histidine Nalpha-methyltransferase: egtD (PBP221_33350).
  trans,trans-Farnesyl diphosphate <=> di-trans,poly-cis-Undecaprenyl diphosphate. trans,trans-Farnesyl diphosphate + 8 Isopentenyl diphosphate <=> di-trans,poly-cis-Undecaprenyl diphosphate + 8 Diphosphate (R06447, EC 2.5.1.31). Catalysed by undecaprenyl diphosphate synthase: uppS (PBP221_12710).
  trans,trans-Farnesyl diphosphate <=> all-trans-Octaprenyl diphosphate. trans,trans-Farnesyl diphosphate + 5 Isopentenyl diphosphate <=> all-trans-Octaprenyl diphosphate + 5 Diphosphate (R09248, EC 2.5.1.90). Catalysed by octaprenyl-diphosphate synthase: PBP221_28350.
  S-Farnesyl protein <=> Protein C-terminal S-farnesyl-L-cysteine. S-Farnesyl protein + H2O <=> Protein C-terminal S-farnesyl-L-cysteine + Peptide (R09845, EC 3.4.24.84). Catalysed by STE24 endopeptidase: PBP221_08370.
  Acyl-carrier protein + Malonyl-CoA <=> Malonyl-[acyl-carrier protein]. Malonyl-CoA + Acyl-carrier protein <=> CoA + Malonyl-[acyl-carrier protein] (R01626, EC 2.3.1.39). Catalysed by [acyl-carrier-protein] S-malonyltransferase: fabD (PBP221_08950).
  Acetyl-CoA <=> Malonyl-CoA. ATP + Acetyl-CoA + HCO3- <=> ADP + Orthophosphate + Malonyl-CoA (R00742, EC 6.4.1.2). Catalysed by acetyl-CoA carboxylase, biotin carboxylase subunit: accC (PBP221_28110); acetyl-CoA carboxylase carboxyl transferase subunit alpha: PBP221_12160; acetyl-CoA carboxylase carboxyl transferase subunit beta: accD (PBP221_35960); acetyl-CoA carboxylase biotin carboxyl carrier protein: accB (PBP221_28100).
  Acetaldehyde <=> Acetate. Acetaldehyde + NAD+ + H2O <=> Acetate + NADH + H+ (R00710, EC 1.2.1.3). Catalysed by aldehyde dehydrogenase (NAD+): PBP221_05820, PBP221_14380, PBP221_21250, PBP221_23900, PBP221_38610, PBP221_39850, PBP221_40040, PBP221_41390, PBP221_51180, PBP221_62910, PBP221_68720, PBP221_74800, PBP221_75020.
  Acetate <=> Acetyl-CoA. ATP + Acetate + CoA <=> AMP + Diphosphate + Acetyl-CoA (R00235, EC 6.2.1.1). Catalysed by acetyl-CoA synthetase: PBP221_21540, acs (PBP221_21680), PBP221_49800, acs (PBP221_85270).
  Propanoyl-CoA + Acetyl-CoA <=> 2-Methylacetoacetyl-CoA. Propanoyl-CoA + Acetyl-CoA <=> CoA + 2-Methylacetoacetyl-CoA (R00927, EC 2.3.1.16). Catalysed by acetyl-CoA acyltransferase: PBP221_04030, PBP221_16700, PBP221_57880, PBP221_58280.
  cis-beta-D-Glucosyl-2-hydroxycinnamate <=> cis-2-Hydroxycinnamate. cis-beta-D-Glucosyl-2-hydroxycinnamate + H2O <=> cis-2-Hydroxycinnamate + D-Glucose (R04998, EC 3.2.1.21). Catalysed by beta-glucosidase: PBP221_45720.
  Malonyl-CoA <=> Dodecanoyl-[acyl-carrier protein]. Malonyl-CoA + Acetyl-CoA <=> Dodecanoyl-[acyl-carrier protein] (R11671). Catalysed by 3-oxoacyl-[acyl-carrier protein] reductase: PBP221_03560, PBP221_05730, PBP221_07570, fabG (PBP221_08960), PBP221_15200, PBP221_19680, PBP221_22840, PBP221_23910, PBP221_46320, PBP221_48460, PBP221_57850, PBP221_59020, PBP221_64140, PBP221_64930, PBP221_69040, fabG (PBP221_78600), PBP221_79000, PBP221_82890, PBP221_86110; enoyl-[acyl-carrier protein] reductase I: fabI (PBP221_12200), fabI (PBP221_38840); [acyl-carrier-protein] S-malonyltransferase: fabD.
  4-Hydroxybenzoyl-CoA <=> 4-Hydroxybenzoate. 4-Hydroxybenzoyl-CoA + H2O <=> 4-Hydroxybenzoate + CoA (R01301, EC 3.1.2.23). Catalysed by 4-hydroxybenzoyl-CoA thioesterase: PBP221_56710, PBP221_82140.
  Phosphoenolpyruvate + Glycerone <=> Pyruvate + Glycerone phosphate (R01012, EC 2.7.1.121). Catalysed by phosphoenolpyruvate---glycerone phosphotransferase subunit DhaK: dhaK (PBP221_40840), PBP221_52190.
  Pyruvate <=> Phosphoenolpyruvate. ATP + Pyruvate + H2O <=> AMP + Phosphoenolpyruvate + Orthophosphate (R00199, EC 2.7.9.2). Catalysed by pyruvate, water dikinase: ppsA (PBP221_12840).
  Pyruvate <=> Phosphoenolpyruvate. ATP + Pyruvate <=> ADP + Phosphoenolpyruvate (R00200, EC 2.7.1.40). Catalysed by pyruvate kinase: pyk (PBP221_04770).
  Pyruvate <=> Acetyl-CoA. Pyruvate + CoA + NAD+ <=> Acetyl-CoA + CO2 + NADH + H+ (R00209, EC 1.2.1.104). Catalysed by pyruvate dehydrogenase E1 component: aceE (PBP221_11320), mdeB (PBP221_21520); dihydrolipoyl dehydrogenase: lpdA, PBP221_46650; pyruvate dehydrogenase E2 component (dihydrolipoyllysine-residue acetyltransferase): aceF (PBP221_11330), PBP221_51620.
  Oxaloacetate <=> Phosphoenolpyruvate. GTP + Oxaloacetate <=> GDP + Phosphoenolpyruvate + CO2 (R00431, EC 4.1.1.32). Catalysed by phosphoenolpyruvate carboxykinase (GTP): PBP221_00240.
  Oxaloacetate <=> Phosphoenolpyruvate. ITP + Oxaloacetate <=> IDP + Phosphoenolpyruvate + CO2 (R00726, EC 4.1.1.32). Catalysed by phosphoenolpyruvate carboxykinase (GTP): PBP221_00240.
  4-Coumarate <=> 4-Hydroxystyrene. 4-Coumarate <=> 4-Hydroxystyrene + CO2 (R02952, EC 4.1.1.102). Catalysed by flavin prenyltransferase: PBP221_29090, PBP221_64030.
  Sinapyl alcohol <=> Syringyl lignin (R03919, EC 1.11.1.21). Catalysed by catalase-peroxidase: katG (PBP221_71220), katG (PBP221_80760).
  L-Tyrosine <=> 3-(4-Hydroxyphenyl)pyruvate. L-Tyrosine + 2-Oxoglutarate <=> 3-(4-Hydroxyphenyl)pyruvate + L-Glutamate (R00734, EC 2.6.1.57, 2.6.1.9). Catalysed by histidinol-phosphate aminotransferase: hisC; aromatic-amino-acid transaminase: PBP221_13010, PBP221_21890, PBP221_45580.
  Coniferyl alcohol <=> Guaiacyl lignin (R02596, EC 1.11.1.21). Catalysed by catalase-peroxidase: katG.
  4-Coumaryl alcohol <=> p-Hydroxyphenyl lignin (R04007, EC 1.11.1.21). Catalysed by catalase-peroxidase: katG.
  Dimethylallyl diphosphate <=> tRNA containing 6-isopentenyladenosine. Dimethylallyl diphosphate + tRNA adenine <=> Diphosphate + tRNA containing 6-isopentenyladenosine (R01122, EC 2.5.1.75). Catalysed by tRNA dimethylallyltransferase: miaA (PBP221_26630).
  Dimethylallyl diphosphate <=> 1-Hydroxy-2-methyl-2-butenyl 4-diphosphate. Dimethylallyl diphosphate + 2 Oxidized ferredoxin + H2O <=> 1-Hydroxy-2-methyl-2-butenyl 4-diphosphate + 2 Reduced ferredoxin + 2 H+ (R08210, EC 1.17.7.4). Catalysed by 4-hydroxy-3-methylbut-2-en-1-yl diphosphate reductase: ispH.
  Menaquinone <=> Menaquinol. Menaquinone + H+ + NADH <=> Menaquinol + NAD+ (R02964, EC 1.6.5.2). Catalysed by NAD(P)H dehydrogenase (quinone): PBP221_71260, PBP221_74140, PBP221_86000; NAD(P)H dehydrogenase (quinone): wrbA (PBP221_10230), PBP221_30630, wrbA (PBP221_39040), PBP221_68550.
  Phylloquinol <=> Phylloquinone. Phylloquinone + NADH + H+ <=> Phylloquinol + NAD+ (R03816, EC 1.6.5.2). Catalysed by NAD(P)H dehydrogenase (quinone): PBP221_71260, PBP221_74140, PBP221_86000; NAD(P)H dehydrogenase (quinone): wrbA, PBP221_30630, PBP221_68550.
  L-Valine <=> 3-Methyl-2-oxobutanoic acid. L-Valine + Pyruvate <=> 3-Methyl-2-oxobutanoic acid + L-Alanine (R01215, EC 2.6.1.66). Catalysed by alanine-synthesizing transaminase: PBP221_18340.
  2-Oxoglutarate <=> Succinyl-CoA. 2-Oxoglutarate + CoA + NAD+ <=> Succinyl-CoA + CO2 + NADH + H+ (R08549, EC 1.2.1.105). Catalysed by 2-oxoglutarate dehydrogenase E1 component: PBP221_20040, PBP221_62480; dihydrolipoyl dehydrogenase: lpdA, PBP221_46650; 2-oxoglutarate dehydrogenase E2 component (dihydrolipoamide succinyltransferase): odhB (PBP221_20030).
  L-Glutamate <=> 2-Oxoglutarate. 2 L-Glutamate + NADP+ <=> L-Glutamine + 2-Oxoglutarate + NADPH + H+ (R00114, EC 1.4.1.13). Catalysed by glutamate synthase (NADPH) large chain: PBP221_29790; glutamate synthase (NADPH) small chain: PBP221_29780.
  L-Glutamate <=> L-Glutamyl 5-phosphate. ATP + L-Glutamate <=> ADP + L-Glutamyl 5-phosphate (R00239, EC 2.7.2.11). Catalysed by glutamate 5-kinase: proB (PBP221_28310).
  L-Glutamate <=> N-Acetyl-L-glutamate. Acetyl-CoA + L-Glutamate <=> CoA + N-Acetyl-L-glutamate (R00259, EC 2.3.1.1). Catalysed by glutamate N-acetyltransferase / amino-acid N-acetyltransferase: argJ (PBP221_28450); amino-acid N-acetyltransferase: argA (PBP221_11120).
  N-Acetyl-L-glutamate <=> N-Acetyl-L-glutamate 5-phosphate. ATP + N-Acetyl-L-glutamate <=> ADP + N-Acetyl-L-glutamate 5-phosphate (R02649, EC 2.7.2.8). Catalysed by acetylglutamate kinase: argB (PBP221_00580).
  Uroporphyrinogen I <=> Coproporphyrinogen I. Uroporphyrinogen I <=> Coproporphyrinogen I + 4 CO2 (R04972, EC 4.1.1.37). Catalysed by uroporphyrinogen decarboxylase: hemE.
  Protoporphyrin <=> Magnesium protoporphyrin. ATP + Protoporphyrin + Magnesium cation + H2O <=> ADP + Orthophosphate + Magnesium protoporphyrin + 2 H+ (R03877, EC 6.6.1.1). Catalysed by magnesium chelatase subunit I: PBP221_43870.
  Heme <=> Heme O. Heme + H2O + trans,trans-Farnesyl diphosphate <=> Heme O + Diphosphate (R07411, EC 2.5.1.141). Catalysed by heme o synthase: cyoE (PBP221_02990).
  Heme O <=> Heme A. Heme O + H2O + 2 Acceptor <=> Heme A + 2 Reduced acceptor (R07412, EC 1.17.99.9). Catalysed by heme a synthase: PBP221_02980.
  Heme <=> Biliverdin-IX-delta. Heme + 3 Reduced acceptor + 3 Oxygen <=> Biliverdin-IX-delta + CO + Fe2+ + 3 Acceptor + 3 H2O (R11816, EC 1.14.99.58). Catalysed by heme oxygenase (biliverdin-IX-beta and delta-forming): PBP221_01180.
  3-Phospho-D-glycerate <=> 3-Phospho-D-glyceroyl phosphate. ATP + 3-Phospho-D-glycerate <=> ADP + 3-Phospho-D-glyceroyl phosphate (R01512, EC 2.7.2.3). Catalysed by phosphoglycerate kinase: PBP221_04760.
  3-Phospho-D-glycerate <=> 3-Phosphonooxypyruvate. 3-Phospho-D-glycerate + NAD+ <=> 3-Phosphonooxypyruvate + NADH + H+ (R01513, EC 1.1.1.95). Catalysed by D-3-phosphoglycerate dehydrogenase / 2-oxoglutarate reductase: PBP221_00230.
  L-Serine <=> Pyruvate. L-Serine <=> Pyruvate + Ammonia (R00220, EC 4.3.1.17, 4.3.1.19). Catalysed by L-serine dehydratase: PBP221_32160, PBP221_42770; threonine dehydratase: ilvA (PBP221_03860), PBP221_17670, eutB (PBP221_53230), PBP221_67390, PBP221_79540; L-serine/L-threonine ammonia-lyase: PBP221_45540.
  L-Serine <=> O-Phospho-L-serine. O-Phospho-L-serine + H2O <=> L-Serine + Orthophosphate (R00582, EC 3.1.3.3). Catalysed by phosphoserine phosphatase: serB (PBP221_17840).
  O-Phospho-L-serine <=> 3-Phosphonooxypyruvate. O-Phospho-L-serine + 2-Oxoglutarate <=> 3-Phosphonooxypyruvate + L-Glutamate (R04173, EC 2.6.1.52). Catalysed by phosphoserine aminotransferase: serC (PBP221_07990).
  L-Cystathionine <=> L-Homocysteine. L-Cystathionine + H2O <=> L-Homocysteine + Ammonia + Pyruvate (R01286, EC 4.4.1.13). Catalysed by cysteine-S-conjugate beta-lyase: PBP221_17850.
  L-Homocysteine <=> L-Methionine. 5-Methyltetrahydrofolate + L-Homocysteine <=> Tetrahydrofolate + L-Methionine (R00946, EC 2.1.1.13). Catalysed by 5-methyltetrahydrofolate--homocysteine methyltransferase: metH (PBP221_02250), PBP221_02260.
  2-(2'-Methylthio)ethylmalic acid <=> 3-(2'-Methylthio)ethylmalic acid (R08620, EC 4.2.1.170). Catalysed by 3-isopropylmalate/(R)-2-methylmalate dehydratase large subunit: leuC, PBP221_70480, PBP221_80620, PBP221_86160.
  2-Oxo-5-methylthiopentanoic acid <=> Homomethionine. 2-Oxo-5-methylthiopentanoic acid + L-Amino acid <=> Homomethionine + 2-Oxo acid (R08622, EC 2.6.1.-). Catalysed by branched-chain amino acid aminotransferase: PBP221_04730, PBP221_82290.
  L-Homocysteine <=> L-Methionine. 5-Methyltetrahydropteroyltri-L-glutamate + L-Homocysteine <=> Tetrahydropteroyltri-L-glutamate + L-Methionine (R04405, EC 2.1.1.14). Catalysed by 5-methyltetrahydropteroyltriglutamate--homocysteine methyltransferase: metE (PBP221_45250).
  D-Glycerate <=> 2-Phospho-D-glycerate. D-Glycerate + ATP <=> 2-Phospho-D-glycerate + ADP (R08572, EC 2.7.1.165). Catalysed by glycerate 2-kinase: PBP221_16910.
  2-Phospho-D-glycerate <=> Phosphoenolpyruvate. 2-Phospho-D-glycerate <=> Phosphoenolpyruvate + H2O (R00658, EC 4.2.1.11). Catalysed by enolase 1/2/3: eno (PBP221_11630).
  2-Phospho-D-glycerate <=> 3-Phospho-D-glycerate (R01518, EC 5.4.2.11). Catalysed by 2,3-bisphosphoglycerate-dependent phosphoglycerate mutase: gpmA (PBP221_02790); 2,3-bisphosphoglycerate-dependent phosphoglycerate mutase: PBP221_27410.
  Ammonia <=> Carbamoyl phosphate. ATP + Ammonia + HCO3- <=> ADP + Carbamoyl phosphate + H2O (R00150, EC 2.7.2.2). Catalysed by carbamate kinase: arcC (PBP221_48940).
  Ammonia <=> L-Glutamine. L-Glutamine + H2O <=> L-Glutamate + Ammonia (R00256, EC 3.5.1.2, 3.5.1.38, 6.3.5.5). Catalysed by glutaminase: PBP221_68460; carbamoyl-phosphate synthase large subunit: carB; carbamoyl-phosphate synthase small subunit: carA; glutamin-(asparagin-)ase: PBP221_70920.
  L-Proline <=> (S)-1-Pyrroline-5-carboxylate. L-Proline + NAD+ <=> (S)-1-Pyrroline-5-carboxylate + NADH + H+ (R01248, EC 1.5.1.2). Catalysed by pyrroline-5-carboxylate reductase: proC (PBP221_26980), PBP221_64370.
  L-Proline <=> (S)-1-Pyrroline-5-carboxylate. L-Proline + NADP+ <=> (S)-1-Pyrroline-5-carboxylate + NADPH + H+ (R01251, EC 1.5.1.2). Catalysed by pyrroline-5-carboxylate reductase: proC, PBP221_64370.
  L-Proline <=> (S)-1-Pyrroline-5-carboxylate. L-Proline + Quinone <=> (S)-1-Pyrroline-5-carboxylate + Hydroquinone (R01253, EC 1.5.5.2). Catalysed by RHH-type transcriptional regulator, proline utilization regulon repressor / proline dehydrogenase / delta 1-pyrroline-5-carboxylate dehydrogenase: putA (PBP221_32190), putA (PBP221_66240).
  ATP + Glycerol <=> ADP + sn-Glycerol 3-phosphate (R00847, EC 2.7.1.30). Catalysed by glycerol kinase: glpK (PBP221_04370).
  Links 1-Acylglycerol and Glycerol. 1-Acylglycerol + H2O <=> Glycerol + Fatty acid (R01351, EC 3.1.1.23). Catalysed by acylglycerol lipase: PBP221_08180.
  Links D-Glyceraldehyde and D-Glycerate. D-Glyceraldehyde + NAD+ + H2O <=> D-Glycerate + NADH + H+ (R01752, EC 1.2.1.3). Catalysed by aldehyde dehydrogenase (NAD+): PBP221_05820, PBP221_14380, PBP221_21250, PBP221_23900, PBP221_38610, PBP221_39850, PBP221_40040, PBP221_41390, PBP221_51180, PBP221_62910, PBP221_68720, PBP221_74800, PBP221_75020.
  Phosphatidate <=> CDP-diacylglycerol. CDP-diacylglycerol + H2O <=> CMP + Phosphatidate (R01797, EC 3.6.1.26). Catalysed by CDP-diacylglycerol pyrophosphatase: PBP221_50410.
  CDP-diacylglycerol <=> Phosphatidylserine. CDP-diacylglycerol + L-Serine <=> CMP + Phosphatidylserine (R01800, EC 2.7.8.8). Catalysed by CDP-diacylglycerol---serine O-phosphatidyltransferase: pssA (PBP221_22500), PBP221_72510.
  Phosphatidylserine <=> Phosphatidylethanolamine. Phosphatidylserine <=> Phosphatidylethanolamine + CO2 (R02055, EC 4.1.1.65). Catalysed by phosphatidylserine decarboxylase: PBP221_22510.
  Phosphatidylethanolamine <=> Phosphatidate. Phosphatidylethanolamine + H2O <=> Ethanolamine + Phosphatidate (R02051, EC 3.1.4.4). Catalysed by phospholipase D1/2: PBP221_45920.
  Phosphatidate <=> CDP-diacylglycerol. CTP + Phosphatidate <=> Diphosphate + CDP-diacylglycerol (R01799, EC 2.7.7.41). Catalysed by phosphatidate cytidylyltransferase: PBP221_12720.
  Phosphatidylcholine <=> Phosphatidate. Phosphatidylcholine + H2O <=> Phosphatidate + Choline (R01310, EC 3.1.4.4). Catalysed by phospholipase D1/2: PBP221_45920.
  Phosphatidate <=> 1-Acyl-sn-glycerol 3-phosphate. Phosphatidate + CoA <=> 1-Acyl-sn-glycerol 3-phosphate + Acyl-CoA (R02241, EC 2.3.1.51). Catalysed by 1-acyl-sn-glycerol-3-phosphate acyltransferase: PBP221_04200, PBP221_25300, PBP221_59930.
  Phosphatidylcholine <=> 1,2-Diacyl-sn-glycerol. Phosphatidylcholine + H2O <=> 1,2-Diacyl-sn-glycerol + Choline phosphate (R01312, EC 3.1.4.3). Catalysed by phospholipase C: PBP221_10530, PBP221_44530, PBP221_46800, PBP221_70830, PBP221_77630, PBP221_84240.
  1,2-Diacyl-sn-glycerol <=> Phosphatidate. ATP + 1,2-Diacyl-sn-glycerol <=> ADP + Phosphatidate (R02240, EC 2.7.1.107). Catalysed by diacylglycerol kinase (ATP): PBP221_22610.
  Phosphatidylethanolamine <=> 1,2-Diacyl-sn-glycerol. Phosphatidylethanolamine + H2O <=> 1,2-Diacyl-sn-glycerol + Ethanolamine phosphate (R02052, EC 3.1.4.3). Catalysed by phospholipase C: PBP221_10530, PBP221_44530, PBP221_46800, PBP221_70830, PBP221_77630, PBP221_84240.
